Cyanoamino acid metabolism in Clostridiales bacterium UBA4224 (metagenomic species pangenome msp_0450)
Subsystem of Gut microbiome atlas model msp_0450, a genome-scale metabolic model of Clostridiales bacterium UBA4224 (metagenomic species pangenome msp_0450). It holds 5 reactions.
The model file names no subsystems; reactions are grouped by the subsystem or pathway that their identifiers have in BiGG, VMH, KEGG or MetaCyc, so a group may be only a fragment of its pathway.

1. gamma-Amino-gamma-cyanobutanoate aminohydrolase (rxn01377), EC 3.5.5.1
   NH3 + L-Glutamate => 2 H2O + H+ + 4-Amino-4-cyanobutanoic acid  (cytosol)

2. amygdalin beta-glucosidase (rxn02139), EC 3.2.1.117
   H2O + (R)-Amygdalin => D-Glucose + (R)-Prunasin  (cytosol)

3. (R)-Prunasin beta-D-glucohydrolase (rxn01860), EC 3.2.1.118
   H2O + (R)-Prunasin => D-Glucose + Mandelonitrile  (cytosol)

4. alpha-Aminopropiononitrile aminohydrolase (rxn02525), EC 3.5.5.1
   NH3 + Alanine => 2 H2O + H+ + alpha-Aminopropiononitrile  (cytosol)

5. nitrilase (rxn09519), EC 3.5.5.1
   NH3 + L-Alanine => 2 H2O + H+ + alpha-Aminopropiononitrile  (cytosol)